# Biosynthesis of secondary metabolites - Cylindrospermum stagnale (part 3 of 3)
KEGG pathway csg01110
Organism: Cylindrospermum stagnale (Prokaryotes > Bacteria > Cyanobacteriota > Cylindrospermum)
Derived from the reference map by orthology, which does not show that the pathway is active here.

## Further reactions
* 2-Phospho-D-glycerate <=> Phosphoenolpyruvate. 2-Phospho-D-glycerate <=> Phosphoenolpyruvate + H2O (R00658, EC 4.2.1.11). Catalysed by enolase 1/2/3: Cylst_5644.
* 2-Phospho-D-glycerate <=> 3-Phospho-D-glycerate (R01518, EC 5.4.2.12). Catalysed by 2,3-bisphosphoglycerate-independent phosphoglycerate mutase: Cylst_3012.
* Ammonia <=> L-Glutamine. L-Glutamine + H2O <=> L-Glutamate + Ammonia (R00256, EC 3.5.1.2, 6.3.5.5). Catalysed by glutaminase: Cylst_1747, Cylst_3990; carbamoyl-phosphate synthase large subunit: Cylst_5096; carbamoyl-phosphate synthase small subunit: Cylst_0507; phosphoribosylformylglycinamidine synthase subunit PurQ / glutaminase: Cylst_3110.
* L-Proline <=> (S)-1-Pyrroline-5-carboxylate. L-Proline + NAD+ <=> (S)-1-Pyrroline-5-carboxylate + NADH + H+ (R01248, EC 1.5.1.2). Catalysed by pyrroline-5-carboxylate reductase: Cylst_1227.
* L-Proline <=> (S)-1-Pyrroline-5-carboxylate. L-Proline + NADP+ <=> (S)-1-Pyrroline-5-carboxylate + NADPH + H+ (R01251, EC 1.5.1.2). Catalysed by pyrroline-5-carboxylate reductase: Cylst_1227.
* L-Proline <=> (S)-1-Pyrroline-5-carboxylate. L-Proline + Quinone <=> (S)-1-Pyrroline-5-carboxylate + Hydroquinone (R01253, EC 1.5.5.2). Catalysed by RHH-type transcriptional regulator, proline utilization regulon repressor / proline dehydrogenase / delta 1-pyrroline-5-carboxylate dehydrogenase: Cylst_0893.
* ATP + Glycerol <=> ADP + sn-Glycerol 3-phosphate (R00847, EC 2.7.1.30). Catalysed by glycerol kinase: Cylst_4048.
* Links 1-Acylglycerol and Glycerol. 1-Acylglycerol + H2O <=> Glycerol + Fatty acid (R01351, EC 3.1.1.23). Catalysed by acylglycerol lipase: Cylst_3879.
* Links D-Glyceraldehyde and D-Glycerate. D-Glyceraldehyde + NAD+ + H2O <=> D-Glycerate + NADH + H+ (R01752, EC 1.2.1.3). Catalysed by aldehyde dehydrogenase (NAD+): Cylst_0242, Cylst_5773.
* Links Triacylglycerol and 1,2-Diacyl-sn-glycerol. Triacylglycerol + H2O <=> 1,2-Diacyl-sn-glycerol + Fatty acid (R02250, EC 3.1.1.3). Catalysed by triacylglycerol lipase: Cylst_5298.
* Phosphatidate <=> CDP-diacylglycerol. CTP + Phosphatidate <=> Diphosphate + CDP-diacylglycerol (R01799, EC 2.7.7.41). Catalysed by phosphatidate cytidylyltransferase: Cylst_5115.
* Phosphatidate <=> 1-Acyl-sn-glycerol 3-phosphate. Phosphatidate + CoA <=> 1-Acyl-sn-glycerol 3-phosphate + Acyl-CoA (R02241, EC 2.3.1.51). Catalysed by 1-acyl-sn-glycerol-3-phosphate acyltransferase: Cylst_5833.
* 1,2-Diacyl-sn-glycerol <=> Phosphatidate. ATP + 1,2-Diacyl-sn-glycerol <=> ADP + Phosphatidate (R02240, EC 2.7.1.107). Catalysed by diacylglycerol kinase (ATP): Cylst_2208.
* Links Triacylglycerol and 1,2-Diacyl-sn-glycerol. Triacylglycerol + CoA <=> 1,2-Diacyl-sn-glycerol + Acyl-CoA (R02251, EC 2.3.1.20). Catalysed by diacylglycerol/phytol O-acyltransferase: Cylst_0889.
* Links 1,2-Diacyl-sn-glycerol and Sulfoquinovosyldiacylglycerol. UDP-6-sulfoquinovose + 1,2-Diacyl-sn-glycerol <=> Sulfoquinovosyldiacylglycerol + UDP (R06867). Catalysed by sulfoquinovosyltransferase: Cylst_3077.
* ADP <=> ATP. ATP + NDP <=> ADP + Nucleoside triphosphate (R00331, EC 2.7.4.6). Catalysed by nucleoside-diphosphate kinase: Cylst_3836.
* L-Glutamate 5-semialdehyde <=> L-Glutamyl 5-phosphate. L-Glutamate 5-semialdehyde + Orthophosphate + NADP+ <=> L-Glutamyl 5-phosphate + NADPH + H+ (R03313, EC 1.2.1.41). Catalysed by glutamate-5-semialdehyde dehydrogenase: Cylst_2671, Cylst_5777.
* N-Acetyl-L-glutamate 5-semialdehyde <=> N-Acetyl-L-glutamate 5-phosphate. N-Acetyl-L-glutamate 5-semialdehyde + Orthophosphate + NADP+ <=> N-Acetyl-L-glutamate 5-phosphate + NADPH + H+ (R03443, EC 1.2.1.38). Catalysed by N-acetyl-gamma-glutamyl-phosphate reductase: Cylst_5643.
* N-Methylputrescine <=> 1-Methylpyrrolinium. N-Methylputrescine + Oxygen + H+ <=> 1-Methylpyrrolinium + Hydrogen peroxide + Ammonia (R04027, EC 1.4.3.21). Catalysed by primary-amine oxidase: Cylst_6183.
* S-Adenosylmethioninamine + Putrescine <=> Spermidine. S-Adenosylmethioninamine + Putrescine <=> 5'-Methylthioadenosine + Spermidine (R01920, EC 2.5.1.16). Catalysed by spermidine synthase: Cylst_0951.
* L-Ornithine <=> L-Proline. L-Ornithine <=> L-Proline + Ammonia (R00671, EC 4.3.1.12). Catalysed by arginine dihydrolase / ornithine cyclodeaminase: Cylst_2757.
* sn-Glycerol 3-phosphate <=> Glycerone phosphate. sn-Glycerol 3-phosphate + NAD+ <=> Glycerone phosphate + NADH + H+ (R00842, EC 1.1.1.94). Catalysed by glycerol-3-phosphate dehydrogenase (NAD(P)+): Cylst_3454.
* sn-Glycerol 3-phosphate <=> Glycerone phosphate. sn-Glycerol 3-phosphate + NADP+ <=> Glycerone phosphate + NADPH + H+ (R00844, EC 1.1.1.94). Catalysed by glycerol-3-phosphate dehydrogenase (NAD(P)+): Cylst_3454.
* sn-Glycerol 3-phosphate <=> 1-Acyl-sn-glycerol 3-phosphate. Acyl phosphate + sn-Glycerol 3-phosphate <=> 1-Acyl-sn-glycerol 3-phosphate + Orthophosphate (R12241, EC 2.3.1.275). Catalysed by acyl phosphate:glycerol-3-phosphate acyltransferase: Cylst_1419.
* D-Ribulose 5-phosphate <=> D-Xylulose 5-phosphate (R01529, EC 5.1.3.1). Catalysed by ribulose-phosphate 3-epimerase: Cylst_6003.
* 2-Polyprenyl-6-methoxyphenol <=> 2-Polyprenyl-6-methoxy-1,4-benzoquinone. 2-Polyprenyl-6-methoxyphenol + Oxygen <=> 2-Polyprenyl-6-methoxy-1,4-benzoquinone + H2O (R08773, EC 1.14.13.-). Catalysed by 2-octaprenyl-6-methoxyphenol hydroxylase: Cylst_5900.
* D-Fructose 1,6-bisphosphate <=> Glycerone phosphate + D-Glyceraldehyde 3-phosphate (R01068, EC 4.1.2.13). Catalysed by fructose-bisphosphate aldolase, class II: Cylst_6182; fructose-bisphosphate aldolase, class I: Cylst_0293.
* D-Glyceraldehyde 3-phosphate <=> Glycerone phosphate (R01015, EC 5.3.1.1). Catalysed by triosephosphate isomerase (TIM): Cylst_4505.
* D-Glyceraldehyde 3-phosphate <=> 3-Phospho-D-glyceroyl phosphate. D-Glyceraldehyde 3-phosphate + Orthophosphate + NAD+ <=> 3-Phospho-D-glyceroyl phosphate + NADH + H+ (R01061, EC 1.2.1.12, 1.2.1.59). Catalysed by glyceraldehyde 3-phosphate dehydrogenase (phosphorylating): Cylst_3369; glyceraldehyde-3-phosphate dehydrogenase (NAD(P)+) (phosphorylating): Cylst_5376.
* D-Glyceraldehyde 3-phosphate <=> 3-Phospho-D-glyceroyl phosphate. D-Glyceraldehyde 3-phosphate + Orthophosphate + NADP+ <=> 3-Phospho-D-glyceroyl phosphate + NADPH + H+ (R01063, EC 1.2.1.59). Catalysed by glyceraldehyde-3-phosphate dehydrogenase (NAD(P)+) (phosphorylating): Cylst_5376.
* D-Glyceraldehyde 3-phosphate + D-Fructose 6-phosphate <=> D-Erythrose 4-phosphate + D-Xylulose 5-phosphate. D-Fructose 6-phosphate + D-Glyceraldehyde 3-phosphate <=> D-Erythrose 4-phosphate + D-Xylulose 5-phosphate (R01067, EC 2.2.1.1). Catalysed by transketolase: Cylst_1791, Cylst_4118.
* D-Glyceraldehyde 3-phosphate + Sedoheptulose 7-phosphate <=> D-Xylulose 5-phosphate + D-Ribose 5-phosphate. Sedoheptulose 7-phosphate + D-Glyceraldehyde 3-phosphate <=> D-Ribose 5-phosphate + D-Xylulose 5-phosphate (R01641, EC 2.2.1.1). Catalysed by transketolase: Cylst_1791, Cylst_4118.
* D-Ribose 5-phosphate <=> 5-Phospho-alpha-D-ribose 1-diphosphate. ATP + D-Ribose 5-phosphate <=> AMP + 5-Phospho-alpha-D-ribose 1-diphosphate (R01049, EC 2.7.6.1). Catalysed by ribose-phosphate pyrophosphokinase: Cylst_5752.
* D-Ribose 5-phosphate <=> D-Ribulose 5-phosphate (R01056, EC 5.3.1.6). Catalysed by ribose 5-phosphate isomerase A: Cylst_5719; ribose 5-phosphate isomerase B: Cylst_2107.
* D-Glyceraldehyde 3-phosphate + Sedoheptulose 7-phosphate <=> D-Erythrose 4-phosphate + D-Fructose 6-phosphate. Sedoheptulose 7-phosphate + D-Glyceraldehyde 3-phosphate <=> D-Erythrose 4-phosphate + D-Fructose 6-phosphate (R08575, EC 2.2.1.2). Catalysed by transaldolase: Cylst_3367, Cylst_4215, Cylst_5529.
* D-Fructose 6-phosphate <=> D-Fructose 1,6-bisphosphate. D-Fructose 1,6-bisphosphate + H2O <=> D-Fructose 6-phosphate + Orthophosphate (R00762, EC 3.1.3.11). Catalysed by fructose-1,6-bisphosphatase I: Cylst_4216; fructose-1,6-bisphosphatase II / sedoheptulose-1,7-bisphosphatase: Cylst_4959.
* 2-Oxoadipate <=> Glutaryl-CoA. 2-Oxoadipate + CoA + NAD+ <=> Glutaryl-CoA + CO2 + NADH + H+ (R01933, EC 1.2.1.-). Catalysed by dihydrolipoyl dehydrogenase: Cylst_1946.
* Indole <=> L-Tryptophan. L-Serine + Indole <=> L-Tryptophan + H2O (R00674, EC 4.2.1.20). Catalysed by tryptophan synthase alpha chain: Cylst_2321; tryptophan synthase beta chain: Cylst_1966.
* S-Adenosyl-L-methionine <=> S-Adenosylmethioninamine. S-Adenosyl-L-methionine + H+ <=> S-Adenosylmethioninamine + CO2 (R00178, EC 4.1.1.50). Catalysed by S-adenosylmethionine decarboxylase: Cylst_0954.
* L-Arginine <=> Agmatine. L-Arginine <=> Agmatine + CO2 (R00566, EC 4.1.1.19). Catalysed by arginine decarboxylase: Cylst_3835.
* Agmatine <=> Putrescine. Agmatine + H2O <=> Putrescine + Urea (R01157, EC 3.5.3.11). Catalysed by agmatinase: Cylst_1575.
* Isocitrate <=> Oxalosuccinate. Isocitrate + NADP+ <=> Oxalosuccinate + NADPH + H+ (R01899, EC 1.1.1.42). Catalysed by isocitrate dehydrogenase: Cylst_5707.
* Oxalosuccinate <=> 2-Oxoglutarate. Oxalosuccinate <=> 2-Oxoglutarate + CO2 (R00268, EC 1.1.1.42). Catalysed by isocitrate dehydrogenase: Cylst_5707.
* alpha-D-Glucose 6-phosphate <=> beta-D-Glucose 6-phosphate (R02739, EC 5.3.1.9). Catalysed by glucose-6-phosphate isomerase: Cylst_4952.
* beta-D-Glucose 6-phosphate <=> D-Glucono-1,5-lactone 6-phosphate. beta-D-Glucose 6-phosphate + NADP+ <=> D-Glucono-1,5-lactone 6-phosphate + NADPH + H+ (R02736, EC 1.1.1.363, 1.1.1.49). Catalysed by glucose-6-phosphate 1-dehydrogenase: Cylst_4214, Cylst_6733.
* D-Glucono-1,5-lactone 6-phosphate <=> 6-Phospho-D-gluconate. D-Glucono-1,5-lactone 6-phosphate + H2O <=> 6-Phospho-D-gluconate (R02035, EC 3.1.1.31). Catalysed by 6-phosphogluconolactonase: Cylst_0066.
* 6-Phospho-D-gluconate <=> D-Ribulose 5-phosphate. 6-Phospho-D-gluconate + NADP+ <=> D-Ribulose 5-phosphate + CO2 + NADPH + H+ (R01528, EC 1.1.1.44). Catalysed by 6-phosphogluconate dehydrogenase: Cylst_0927, Cylst_6732.
* 6-Phospho-D-gluconate <=> D-Ribulose 5-phosphate. 6-Phospho-D-gluconate + NAD+ <=> D-Ribulose 5-phosphate + CO2 + NADH + H+ (R10221, EC 1.1.1.343). Catalysed by 6-phosphogluconate dehydrogenase: Cylst_0927, Cylst_6732.
* beta-D-Glucose 6-phosphate <=> D-Glucono-1,5-lactone 6-phosphate. beta-D-Glucose 6-phosphate + NAD+ <=> D-Glucono-1,5-lactone 6-phosphate + NADH + H+ (R10907, EC 1.1.1.363). Catalysed by glucose-6-phosphate 1-dehydrogenase: Cylst_4214, Cylst_6733.
* alpha-D-Glucose 6-phosphate <=> beta-D-Fructose 6-phosphate (R02740, EC 5.3.1.9). Catalysed by glucose-6-phosphate isomerase: Cylst_4952.
* alpha-D-Glucose 6-phosphate <=> D-Fructose 6-phosphate (R13199, EC 5.3.1.9). Catalysed by glucose-6-phosphate isomerase: Cylst_4952.
* D-Glucose 6-phosphate <=> D-Glucose. ATP + D-Glucose <=> ADP + D-Glucose 6-phosphate (R00299, EC 2.7.1.2). Catalysed by glucokinase: Cylst_5890; glucokinase: Cylst_2763, Cylst_5513.
* D-Gluconic acid <=> 6-Phospho-D-gluconate. ATP + D-Gluconic acid <=> ADP + 6-Phospho-D-gluconate (R01737, EC 2.7.1.12). Catalysed by gluconokinase: Cylst_1639.
* D-Glucose 6-phosphate <=> D-Fructose 6-phosphate (R00771, EC 5.3.1.9). Catalysed by glucose-6-phosphate isomerase: Cylst_4952.
* 1D-myo-Inositol 3-phosphate <=> myo-Inositol. 1D-myo-Inositol 3-phosphate + H2O <=> myo-Inositol + Orthophosphate (R01187, EC 3.1.3.25). Catalysed by myo-inositol-1(or 4)-monophosphatase: Cylst_0623, Cylst_1390.
* Starch <=> D-Glucose 1-phosphate. Starch + Orthophosphate <=> Amylose + D-Glucose 1-phosphate (R02111, EC 2.4.1.1). Catalysed by glycogen phosphorylase: Cylst_3919; 4-alpha-glucanotransferase: Cylst_5111; pullulanase: Cylst_2361.
* Starch <=> Maltose + Dextrin. Starch <=> Dextrin + Maltose (R02112, EC 3.2.1.133). Catalysed by cyclomaltodextrinase / maltogenic alpha-amylase / neopullulanase: Cylst_3531.
* Maltodextrin <=> Maltose. Maltodextrin + H2O <=> Maltose (R11262, EC 3.2.1.133). Catalysed by cyclomaltodextrinase / maltogenic alpha-amylase / neopullulanase: Cylst_3531.
* Succinate <=> Succinyl-CoA. ATP + Succinate + CoA <=> ADP + Orthophosphate + Succinyl-CoA (R00405, EC 6.2.1.5). Catalysed by succinyl-CoA synthetase alpha subunit: Cylst_1466; succinyl-CoA synthetase beta subunit: Cylst_1465.
* Succinate <=> Fumarate. Quinone + Succinate <=> Hydroquinone + Fumarate (R02164, EC 1.3.5.1). Catalysed by succinate dehydrogenase flavoprotein subunit: Cylst_3594; succinate dehydrogenase iron-sulfur subunit: Cylst_5588; succinate dehydrogenase cytochrome b subunit: Cylst_1786.
* L-Threonine <=> Glycine. L-Threonine <=> Glycine + Acetaldehyde (R00751, EC 4.1.2.48). Catalysed by threonine aldolase: Cylst_1260.
* L-Threonine <=> 2-Oxobutanoate. L-Threonine <=> 2-Oxobutanoate + Ammonia (R00996, EC 4.3.1.19). Catalysed by threonine dehydratase: Cylst_1580.
* (2'S)-Deoxymyxol 2'-alpha-L-fucoside <=> (3R,2'S)-Myxol 2'-alpha-L-fucoside (R07556, EC 1.14.13.-). Catalysed by beta-carotene hydroxylase: Cylst_1407.
* (3R,2'S)-Myxol 2'-alpha-L-fucoside <=> (3S,2'S)-4-Ketomyxol 2'-alpha-L-fucoside. (3R,2'S)-Myxol 2'-alpha-L-fucoside + 2 Reduced acceptor + 2 Oxygen <=> (3S,2'S)-4-Ketomyxol 2'-alpha-L-fucoside + 2 Acceptor + 3 H2O (R07557, EC 1.14.99.64). Catalysed by beta-carotene/zeaxanthin 4-ketolase: Cylst_4235.
* Geranyl diphosphate <=> all-trans-Nonaprenyl diphosphate. Geranyl diphosphate + 7 Isopentenyl diphosphate <=> all-trans-Nonaprenyl diphosphate + 7 Diphosphate (R09250, EC 2.5.1.84). Catalysed by all-trans-nonaprenyl-diphosphate synthase: Cylst_4885.
* beta-Carotene <=> Echinenone (R12179). Catalysed by beta-carotene ketolase (CrtO type): Cylst_4425.
* Links Echinenone and 3'-Hydroxyechinenone. Echinenone + 2 Reduced ferredoxin + H+ + Oxygen <=> 3'-Hydroxyechinenone + 2 Oxidized ferredoxin + H2O (R07561, EC 1.14.13.-). Catalysed by beta-carotene hydroxylase: Cylst_1407.
* Links 3'-Hydroxyechinenone and Phoenicoxanthin. 3'-Hydroxyechinenone + 2 Reduced acceptor + 2 Oxygen <=> Phoenicoxanthin + 2 Acceptor + 3 H2O (R07566, EC 1.14.99.64). Catalysed by beta-carotene/zeaxanthin 4-ketolase: Cylst_4235.
* Adonixanthin <=> Astaxanthin. Adonixanthin + 2 Reduced acceptor + 2 Oxygen <=> Astaxanthin + 2 Acceptor + 3 H2O (R07573, EC 1.14.99.64). Catalysed by beta-carotene/zeaxanthin 4-ketolase: Cylst_4235.
* 3-Hydroxyechinenone <=> Phoenicoxanthin. 3-Hydroxyechinenone + 2 Reduced acceptor + 2 Oxygen <=> Phoenicoxanthin + 2 Acceptor + 3 H2O (R07567, EC 1.14.99.63). Catalysed by beta-carotene/zeaxanthin 4-ketolase: Cylst_4235.
* Echinenone <=> Canthaxanthin (R12180). Catalysed by beta-carotene ketolase (CrtO type): Cylst_4425.
* Zeaxanthin <=> Adonixanthin. Zeaxanthin + 2 Reduced acceptor + 2 Oxygen <=> Adonixanthin + 2 Acceptor + 3 H2O (R07571, EC 1.14.99.64). Catalysed by beta-carotene/zeaxanthin 4-ketolase: Cylst_4235.
* Links beta-Cryptoxanthin and 3'-Hydroxyechinenone. beta-Cryptoxanthin + 2 Reduced acceptor + 2 Oxygen <=> 3'-Hydroxyechinenone + 2 Acceptor + 3 H2O (R07564, EC 1.14.99.63). Catalysed by beta-carotene/zeaxanthin 4-ketolase: Cylst_4235.
* beta-Cryptoxanthin <=> 3-Hydroxyechinenone. beta-Cryptoxanthin + 2 Reduced acceptor + 2 Oxygen <=> 3-Hydroxyechinenone + 2 Acceptor + 3 H2O (R07565, EC 1.14.99.64). Catalysed by beta-carotene/zeaxanthin 4-ketolase: Cylst_4235.
* Fe-coproporphyrin III <=> Coproporphyrin III. Fe-coproporphyrin III + 2 H+ <=> Coproporphyrin III + Fe2+ (R11329, EC 4.99.1.9). Catalysed by protoporphyrin/coproporphyrin ferrochelatase: Cylst_0783, Cylst_2125.
* Aminofructose 6-phosphate <=> Iminoerythrose 4-phosphate. Aminofructose 6-phosphate + D-Ribose 5-phosphate <=> Iminoerythrose 4-phosphate + Sedoheptulose 7-phosphate (R06590, EC 2.2.1.1). Catalysed by transketolase: Cylst_1791, Cylst_4118.
* Cadaverine <=> 5-Aminopentanal. Cadaverine + H2O + Oxygen <=> 5-Aminopentanal + Ammonia + Hydrogen peroxide (R06740, EC 1.4.3.21). Catalysed by primary-amine oxidase: Cylst_6183.
* AMP <=> ADP. ATP + AMP <=> 2 ADP (R00127, EC 2.7.4.3). Catalysed by adenylate kinase: Cylst_0069, Cylst_3030.
* IMP <=> 1-(5'-Phosphoribosyl)-5-formamido-4-imidazolecarboxamide. IMP + H2O <=> 1-(5'-Phosphoribosyl)-5-formamido-4-imidazolecarboxamide (R01127, EC 3.5.4.10). Catalysed by phosphoribosylaminoimidazolecarboxamide formyltransferase / IMP cyclohydrolase: Cylst_0947.
* IMP <=> Xanthosine 5'-phosphate. IMP + NAD+ + H2O <=> Xanthosine 5'-phosphate + NADH + H+ (R01130, EC 1.1.1.205). Catalysed by IMP dehydrogenase: Cylst_5810.
* Xanthosine 5'-phosphate <=> Xanthosine. Xanthosine 5'-phosphate + H2O <=> Xanthosine + Orthophosphate (R02719, EC 3.1.3.5). Catalysed by 5'/3'-nucleotidase: Cylst_0160, Cylst_2080.
* L-Asparagine <=> L-Aspartate. L-Asparagine + H2O <=> L-Aspartate + Ammonia (R00485, EC 3.5.1.1). Catalysed by L-asparaginase: Cylst_2992; L-asparaginase / beta-aspartyl-peptidase: Cylst_0180.
* Sulfate <=> Adenylyl sulfate. ATP + Sulfate <=> Diphosphate + Adenylyl sulfate (R00529, EC 2.7.7.4). Catalysed by sulfate adenylyltransferase: Cylst_3463.
* L-Asparagine <=> L-Aspartate. ATP + L-Aspartate + L-Glutamine + H2O <=> AMP + Diphosphate + L-Asparagine + L-Glutamate (R00578, EC 6.3.5.4). Catalysed by asparagine synthase (glutamine-hydrolysing): Cylst_0984, Cylst_0990, Cylst_4523, Cylst_5964.
* Ethanol <=> Acetaldehyde. Ethanol + NADP+ <=> Acetaldehyde + NADPH + H+ (R00746, EC 1.1.1.2). Catalysed by alcohol dehydrogenase (NADP+): Cylst_6263.
* Ethanol <=> Acetaldehyde. Ethanol + NAD+ <=> Acetaldehyde + NADH + H+ (R00754, EC 1.1.1.1). Catalysed by S-(hydroxymethyl)glutathione dehydrogenase / alcohol dehydrogenase: Cylst_3376; alcohol dehydrogenase, propanol-preferring: Cylst_3339.
* 5-Phosphoribosylamine <=> 5-Phospho-alpha-D-ribose 1-diphosphate. 5-Phosphoribosylamine + Diphosphate + L-Glutamate <=> L-Glutamine + 5-Phospho-alpha-D-ribose 1-diphosphate + H2O (R01072, EC 2.4.2.14). Catalysed by amidophosphoribosyltransferase: Cylst_0217.
* beta-D-Glucose <=> beta-D-Glucose 6-phosphate. ATP + beta-D-Glucose <=> ADP + beta-D-Glucose 6-phosphate (R01600, EC 2.7.1.2). Catalysed by glucokinase: Cylst_5890; glucokinase: Cylst_2763, Cylst_5513.
* beta-D-Glucose <=> beta-D-Glucose 6-phosphate. Polyphosphate + beta-D-Glucose <=> Polyphosphate + beta-D-Glucose 6-phosphate (R02187, EC 2.7.1.63). Catalysed by polyphosphate glucokinase: Cylst_2449.
* alpha-D-Glucose <=> alpha-D-Glucose 6-phosphate. ATP + alpha-D-Glucose <=> ADP + alpha-D-Glucose 6-phosphate (R01786, EC 2.7.1.2). Catalysed by glucokinase: Cylst_5890; glucokinase: Cylst_2763, Cylst_5513.
* alpha-D-Glucose <=> alpha-D-Glucose 6-phosphate. Polyphosphate + alpha-D-Glucose <=> Polyphosphate + alpha-D-Glucose 6-phosphate (R02189, EC 2.7.1.63). Catalysed by polyphosphate glucokinase: Cylst_2449.
* N-Acetylornithine <=> N-Acetyl-L-glutamate 5-semialdehyde. N-Acetylornithine + 2-Oxoglutarate <=> N-Acetyl-L-glutamate 5-semialdehyde + L-Glutamate (R02283, EC 2.6.1.11). Catalysed by acetylornithine/N-succinyldiaminopimelate aminotransferase: Cylst_4029.
* Bilirubin <=> Biliverdin. Bilirubin + NAD+ <=> Biliverdin + NADH + H+ (R02391, EC 1.3.1.24). Catalysed by biliverdin reductase: Cylst_4447.
* Bilirubin <=> Biliverdin. Bilirubin + NADP+ <=> Biliverdin + NADPH + H+ (R02393, EC 1.3.1.24). Catalysed by biliverdin reductase: Cylst_4447.
* 5-Phosphoribosylamine <=> 5'-Phosphoribosylglycinamide. ATP + 5-Phosphoribosylamine + Glycine <=> ADP + Orthophosphate + 5'-Phosphoribosylglycinamide (R04144, EC 6.3.4.13). Catalysed by phosphoribosylamine---glycine ligase: Cylst_0460.
* 5'-Phosphoribosylglycinamide <=> 5'-Phosphoribosyl-N-formylglycinamide. 10-Formyltetrahydrofolate + 5'-Phosphoribosylglycinamide <=> Tetrahydrofolate + 5'-Phosphoribosyl-N-formylglycinamide (R04325, EC 2.1.2.2). Catalysed by phosphoribosylglycinamide formyltransferase 1: Cylst_1324.
* 5'-Phosphoribosyl-N-formylglycinamide <=> 2-(Formamido)-N1-(5'-phosphoribosyl)acetamidine. ATP + 5'-Phosphoribosyl-N-formylglycinamide + L-Glutamine + H2O <=> ADP + Orthophosphate + 2-(Formamido)-N1-(5'-phosphoribosyl)acetamidine + L-Glutamate (R04463, EC 6.3.5.3). Catalysed by phosphoribosylformylglycinamidine synthase subunit PurS: Cylst_3111; phosphoribosylformylglycinamidine synthase subunit PurQ / glutaminase: Cylst_3110; phosphoribosylformylglycinamidine synthase subunit PurL: Cylst_0218.
* 2-(Formamido)-N1-(5'-phosphoribosyl)acetamidine <=> Aminoimidazole ribotide. ATP + 2-(Formamido)-N1-(5'-phosphoribosyl)acetamidine <=> ADP + Orthophosphate + Aminoimidazole ribotide (R04208, EC 6.3.3.1). Catalysed by phosphoribosylformylglycinamidine cyclo-ligase: Cylst_3984.
* Aminoimidazole ribotide <=> 5-Carboxyamino-1-(5-phospho-D-ribosyl)imidazole. ATP + Aminoimidazole ribotide + HCO3- <=> ADP + Orthophosphate + 5-Carboxyamino-1-(5-phospho-D-ribosyl)imidazole (R07404, EC 6.3.4.18). Catalysed by 5-(carboxyamino)imidazole ribonucleotide synthase: Cylst_5975.
* 5-Carboxyamino-1-(5-phospho-D-ribosyl)imidazole <=> 1-(5-Phospho-D-ribosyl)-5-amino-4-imidazolecarboxylate (R07405, EC 5.4.99.18). Catalysed by 5-(carboxyamino)imidazole ribonucleotide mutase: Cylst_0548.
* 1-(5-Phospho-D-ribosyl)-5-amino-4-imidazolecarboxylate <=> 1-(5'-Phosphoribosyl)-5-amino-4-(N-succinocarboxamide)-imidazole. ATP + 1-(5-Phospho-D-ribosyl)-5-amino-4-imidazolecarboxylate + L-Aspartate <=> ADP + Orthophosphate + 1-(5'-Phosphoribosyl)-5-amino-4-(N-succinocarboxamide)-imidazole (R04591, EC 6.3.2.6). Catalysed by phosphoribosylaminoimidazole-succinocarboxamide synthase: Cylst_3074.
* 1-(5'-Phosphoribosyl)-5-amino-4-(N-succinocarboxamide)-imidazole <=> 1-(5'-Phosphoribosyl)-5-amino-4-imidazolecarboxamide. 1-(5'-Phosphoribosyl)-5-amino-4-(N-succinocarboxamide)-imidazole <=> Fumarate + 1-(5'-Phosphoribosyl)-5-amino-4-imidazolecarboxamide (R04559, EC 4.3.2.2). Catalysed by adenylosuccinate lyase: Cylst_2121.
* 1-(5'-Phosphoribosyl)-5-amino-4-imidazolecarboxamide <=> 1-(5'-Phosphoribosyl)-5-formamido-4-imidazolecarboxamide. 10-Formyltetrahydrofolate + 1-(5'-Phosphoribosyl)-5-amino-4-imidazolecarboxamide <=> Tetrahydrofolate + 1-(5'-Phosphoribosyl)-5-formamido-4-imidazolecarboxamide (R04560, EC 2.1.2.3). Catalysed by phosphoribosylaminoimidazolecarboxamide formyltransferase / IMP cyclohydrolase: Cylst_0947.
* 5'-Phosphoribosylglycinamide <=> 5'-Phosphoribosyl-N-formylglycinamide. Formate + ATP + 5'-Phosphoribosylglycinamide <=> ADP + Orthophosphate + 5'-Phosphoribosyl-N-formylglycinamide (R06974, EC 6.3.1.21). Catalysed by phosphoribosylglycinamide formyltransferase 2: Cylst_2885.
* Chlorophyllide <=> Protochlorophyllide. Chlorophyllide + NADP+ <=> Protochlorophyllide + NADPH + H+ (R03845, EC 1.3.1.33). Catalysed by protochlorophyllide reductase: Cylst_0301.
* Chlorophyllide <=> Protochlorophyllide. Chlorophyllide + Oxidized ferredoxin + 2 ADP + 2 Orthophosphate <=> Protochlorophyllide + Reduced ferredoxin + 2 ATP + 2 H2O (R06282, EC 1.3.7.7). Catalysed by light-independent protochlorophyllide reductase subunit L: Cylst_2976; light-independent protochlorophyllide reductase subunit N: Cylst_2978.
* Chlorophyllide <=> Chlorophyll a. Chlorophyllide + Phytyl diphosphate <=> Chlorophyll a + Diphosphate (R06284, EC 2.5.1.62). Catalysed by chlorophyll/bacteriochlorophyll a synthase: Cylst_1393.
* Chlorophyllide b <=> Chlorophyll b. Chlorophyllide b + Phytyl diphosphate <=> Chlorophyll b + Diphosphate (R09067, EC 2.5.1.62). Catalysed by chlorophyll/bacteriochlorophyll a synthase: Cylst_1393.
* Bacteriochlorophyllide a <=> Geranylgeranyl bacteriochlorophyllide a. Geranylgeranyl diphosphate + Bacteriochlorophyllide a <=> Geranylgeranyl bacteriochlorophyllide a + Diphosphate (R11514, EC 2.5.1.133). Catalysed by chlorophyll/bacteriochlorophyll a synthase: Cylst_1393.
* Divinyl chlorophyllide a <=> Divinylprotochlorophyllide. Divinyl chlorophyllide a + NADP+ <=> Divinylprotochlorophyllide + NADPH + H+ (R06286, EC 1.3.1.33). Catalysed by protochlorophyllide reductase: Cylst_0301.
* Diplopterol <=> Squalene. Squalene + H2O <=> Diplopterol (R07323, EC 4.2.1.129). Catalysed by squalene-hopene/tetraprenyl-beta-curcumene cyclase: Cylst_2445.
* Bacteriochlorophyll a <=> Geranylgeranyl bacteriochlorophyllide a. Bacteriochlorophyll a + 3 NADP+ <=> Geranylgeranyl bacteriochlorophyllide a + 3 NADPH + 3 H+ (R11226, EC 1.3.1.111). Catalysed by geranylgeranyl diphosphate/geranylgeranyl-bacteriochlorophyllide a reductase: Cylst_2521.
* UDP-glucose <=> D-Glucose 1-phosphate. UTP + D-Glucose 1-phosphate <=> Diphosphate + UDP-glucose (R00289, EC 2.7.7.9). Catalysed by UTP--glucose-1-phosphate uridylyltransferase: Cylst_0980; UTP---glucose-1-phosphate uridylyltransferase: Cylst_3834.
* D-Fructose <=> D-Fructose 6-phosphate. ATP + D-Fructose <=> ADP + D-Fructose 6-phosphate (R00760, EC 2.7.1.4). Catalysed by fructokinase: Cylst_1643.
* UDP-glucose <=> Sucrose 6'-phosphate. UDP-glucose + D-Fructose 6-phosphate <=> UDP + Sucrose 6'-phosphate (R00766, EC 2.4.1.14). Catalysed by sucrose-phosphate synthase: Cylst_1866.
* Sucrose 6'-phosphate <=> Sucrose. Sucrose 6'-phosphate + H2O <=> Sucrose + Orthophosphate (R00805, EC 3.1.3.24). Catalysed by sucrose-6-phosphatase: Cylst_0594.
* Sucrose <=> D-Fructose. Sucrose + H2O <=> D-Fructose + D-Glucose (R00801, EC 3.2.1.20, 3.2.1.26). Catalysed by alpha-glucosidase: Cylst_6674; beta-fructofuranosidase: Cylst_2684.
* Sucrose <=> UDP-glucose. UDP-glucose + D-Fructose <=> UDP + Sucrose (R00806, EC 2.4.1.13). Catalysed by sucrose synthase: Cylst_0728, Cylst_1832.
* Links UDP-glucose and UDP-6-sulfoquinovose. UDP-glucose + Sulfite <=> UDP-6-sulfoquinovose + H2O (R05775, EC 3.13.1.1). Catalysed by UDP-sulfoquinovose synthase: Cylst_3078.
* Prephytoene diphosphate <=> all-trans-Phytoene + Diphosphate (R07270, EC 2.5.1.32). Catalysed by 15-cis-phytoene synthase: Cylst_3131.
* Enzyme N6-(dihydrolipoyl)lysine + NAD+ <=> Enzyme N6-(lipoyl)lysine + NADH + H+ (R07618, EC 1.8.1.4). Catalysed by dihydrolipoyl dehydrogenase: Cylst_1946.
* 5-Bromo-L-tryptophan + Oxygen <=> 5-Bromoskatole + Cyanide ion + CO2 + Hydrogen peroxide + H+ (R13634, EC 1.3.3.18). Catalysed by 5-bromoskatole synthase: Cylst_1481.

## Other genes on the map
* Cylst_5827: phosphate:acyl-(acyl carrier protein) acyltransferase [K03621; EC 2.3.1.274]

## Modules complete in this genome
* Lysine biosynthesis, DAP aminotransferase pathway, aspartate => lysine (M00527)
* Cysteine biosynthesis, serine => cysteine (M00021)
* Tryptophan biosynthesis, chorismate => tryptophan (M00023)
* C10-C20 isoprenoid biosynthesis, bacteria (M00364)
* C10-C20 isoprenoid biosynthesis, archaea (M00365)
* Threonine biosynthesis, aspartate => homoserine => threonine (M00018)
* Heme biosynthesis, plants and bacteria, glutamate => heme (M00121)
* C5 isoprenoid biosynthesis, non-mevalonate pathway (M00096)
* Lycopene biosynthesis, geranylgeranyl-PP => lycopene (M00097)
* Leucine biosynthesis, 2-oxoisovalerate => 2-oxoisocaproate (M00432)
* dTDP-L-Rha biosynthesis, Glc-1P => dTDP-L-Rha (M00793)
* Phylloquinone biosynthesis, chorismate (+ phytyl-PP) => phylloquinol (M00932)
* Ornithine-ammonia cycle (M00978)
* Zeaxanthin biosynthesis, lycopene => beta-carotene => zeaxanthin (M01045)
